Oxidoreduction of electron transfer metabolites in an organism or community that the file does not name
Subsystem of universe_cyanobacteria (cdanielmachado/carveme), a genome-scale metabolic model of an organism or community that the file does not name. It holds 6 reactions.
The model file names no subsystems; reactions are grouped by the subsystem or pathway that their identifiers have in BiGG, VMH, KEGG or MetaCyc, so a group may be only a fragment of its pathway.

1. CO2FO
   Carbon monoxide + Oxidized ferredoxin + H2O -> CO2 + Reduced ferredoxin + 2 H+  (cytosol)

2. FORMATE-DEHYDROGENASE-NADP+-RXN
   Formate + NADP+ -> CO2 + NADPH  (cytosol)

3. FNRR
   Oxidized ferredoxin + NADH -> Reduced ferredoxin + H+ + NAD+  (cytosol)

4. FNRR3
   Oxidized ferredoxin + Hydrogen -> Reduced ferredoxin + 2 H+  (cytosol)

5. NADH dehydrogenase (ubiquinone-8 & 3.5 protons), EC 1.6.5.3
   4.5 H+ [cytosol] + NADH [cytosol] + Ubiquinone-8 [cytosol] -> 3.5 H+ [extracellular space] + NAD+ [cytosol] + Ubiquinol-8 [cytosol]

6. Succinyl-coA reductase (NADPH), EC 1.2.1.76
   H+ + NADPH + Succinyl-CoA <-> CoA + NADP+ + Succinic semialdehyde  (cytosol)